A KEGG organism pathway
Organism: Neomoorella thermoacetica DSM 521 (Prokaryotes > Bacteria > Clostridia > Neomoorella)
Projected from a reference pathway through KEGG orthologs, so not all of it need apply to this organism.

Genes
- recJ (MOTHE_c16880): single-stranded-DNA-specific exonuclease RecJ [K07462; EC 3.1.-.-]
- ssbA (MOTHE_c01350): single-stranded DNA-binding protein A [K03111]
- recF1 (MOTHE_c00030): DNA replication and repair protein RecF [K03629]
- recO (MOTHE_c05510): DNA repair protein RecO [K03584]
- recR (MOTHE_c00330): recombination protein RecR [K06187]
- recA (MOTHE_c10390): protein RecA [K03553]
- polA (MOTHE_c18700): DNA polymerase I [K02335; EC 2.7.7.7]
- ruvA (MOTHE_c17080): holliday junction ATP-dependent DNA helicase RuvA [K03550]
- ruvB2 (MOTHE_c17070): holliday junction ATP-dependent DNA helicase RuvB [K03551; EC 5.6.2.4]
- ruvC (MOTHE_c17090): crossover junction endodeoxyribonuclease RuvC [K01159; EC 3.1.21.10]
- recG (MOTHE_c08760): ATP-dependent DNA helicase RecG [K03655; EC 5.6.2.4]
- dnaE (MOTHE_c19040): DNA polymerase III subunit alpha [K02337; EC 2.7.7.7]
- polC1 (MOTHE_c10040): DNA polymerase III PolC-type [K03763; EC 2.7.7.7]
- dnaN (MOTHE_c00020): DNA polymerase III subunit beta [K02338; EC 2.7.7.7]
- dnaX (MOTHE_c00310): DNA polymerase III subunit tau [K02343; EC 2.7.7.7]
- MOTHE_c05230: DNA polymerase III subunit delta [K02340; EC 2.7.7.7]
- holB (MOTHE_c00470): DNA polymerase III subunit delta' [K02341; EC 2.7.7.7]
- priA (MOTHE_c08470): primosomal protein N' [K04066; EC 5.6.2.4]

Name of this pathway: Homologous recombination - Neomoorella thermoacetica DSM 521
KEGG pathway mtho03440
Class: Genetic Information Processing > Replication and repair

Homologous recombination (HR) is essential for the accurate repair of DNA double-strand breaks (DSBs), potentially lethal lesions. HR takes place in the late S-G2 phase of the cell cycle and involves the generation of a single-stranded region of DNA, followed by strand invasion, formation of a Holliday junction, DNA synthesis using the intact strand as a template, branch migration and resolution. It is investigated that RecA/Rad51 family proteins play a central role. The breast cancer susceptibility protein Brca2 and the RecQ helicase BLM (Bloom syndrome mutated) are tumor suppressors that maintain genome integrity, at least in part, through HR.
